TCA cycle IV (2-oxoglutarate decarboxylase) in an organism or community that the file does not name
Subsystem of filtered-Reactions.tbl (DriesClose/Validation-PaRMMoSaHN), a genome-scale metabolic model of an organism or community that the file does not name. It holds 17 reactions and 3 genes.

- CO2 + Succinatesemialdehyde-thiamindiphosphateanion -> H+ + TPP + 2-Oxoglutarate in the cytosol. alpha-ketoglutarate decarboxylase (EC 4.1.1.71), encoded by EABAIN_03980.
- H+ + 2-Oxoglutarate -> CO2 + 4-Oxobutanoate in the cytosol. 2-Oxoglutarate carboxy-lyase (EC 4.1.1.71), encoded by EABAIN_03980.
- H+ + 2-Oxoglutarate + Isochorismate -> CO2 + Pyruvate + SHCHC in the cytosol. menaquinone biosynthesis protein-related (EC 4.1.1.71), encoded by EABAIN_03980.
- Citrate <-> Isocitrate in the cytosol. citrate hydroxymutase (EC 4.2.1.3, 4.2.1.4), encoded by EABAIN_03350.
- NADP + Isocitrate -> CO2 + 2-Oxoglutarate + NADPH in the cytosol. Isocitrate:NADP+ oxidoreductase (decarboxylating) (EC 1.1.1.42), encoded by EABAIN_03355.
- NADP + Isocitrate <-> H+ + NADPH + Oxalosuccinate in the cytosol. Isocitrate:NADP+ oxidoreductase (decarboxylating) (EC 1.1.1.42), encoded by EABAIN_03355.
- H+ + Oxalosuccinate -> CO2 + 2-Oxoglutarate in the cytosol. oxalosuccinate carboxy-lyase (2-oxoglutarate-forming) (EC 1.1.1.42), encoded by EABAIN_03355.
- NADP + D-threo-Isocitric acid <-> H+ + NADPH + Oxalosuccinate in the cytosol. Isocitrate:NADP+ oxidoreductase (EC 1.1.1.42), encoded by EABAIN_03355.
- NADP + D-erythro-Isocitric acid <-> H+ + NADPH + Oxalosuccinate in the cytosol. Isocitrate:NADP+ oxidoreductase (EC 1.1.1.42), encoded by EABAIN_03355.
- Isocitrate <-> H2O + cis-Aconitate in the cytosol. isocitrate hydro-lyase (cis-aconitate-forming) (EC 4.2.1.3, 4.2.1.4), encoded by EABAIN_03350.
- Citrate <-> H2O + cis-Aconitate in the cytosol. citrate hydro-lyase (cis-aconitate-forming) (EC 4.2.1.3, 4.2.1.4), encoded by EABAIN_03350.
- D-threo-Isocitric acid <-> H2O + cis-Aconitate in the cytosol. isocitrate hydro-lyase (cis-aconitate-forming) (EC 4.2.1.3, 4.2.1.4), encoded by EABAIN_03350.
- D-erythro-Isocitric acid <-> H2O + cis-Aconitate in the cytosol. isocitrate hydro-lyase (cis-aconitate-forming) (EC 4.2.1.3, 4.2.1.4), encoded by EABAIN_03350.
- Citrate <-> D-threo-Isocitric acid in the cytosol. citrate hydroxymutase (EC 4.2.1.3, 4.2.1.4), encoded by EABAIN_03350.
- NADP + D-threo-Isocitric acid -> CO2 + 2-Oxoglutarate + NADPH in the cytosol. Isocitrate:NADP+ oxidoreductase (decarboxylating) (EC 1.1.1.42), encoded by EABAIN_03355.
- Citrate <-> D-erythro-Isocitric acid in the cytosol. citrate hydroxymutase (EC 4.2.1.3, 4.2.1.4), encoded by EABAIN_03350.
- NADP + D-erythro-Isocitric acid -> CO2 + 2-Oxoglutarate + NADPH in the cytosol. Isocitrate:NADP+ oxidoreductase (decarboxylating) (EC 1.1.1.42), encoded by EABAIN_03355.